One subsystem of KBase model GCF_000177635.2, a genome-scale metabolic model of Desulfurispirillum indicum S5: 5 reactions and 4 genes.
The model file names no subsystems; reactions are grouped by the subsystem or pathway that their identifiers have in BiGG, VMH, KEGG or MetaCyc, so a group may be only a fragment of its pathway.

- ATP + Toxopyrimidine <-> ADP + H+ + 4-Amino-5-phosphomethyl-2-methylpyrimidine in the cytosol. ATP:4-amino-5-hydroxymethyl-2-methylpyrimidine 5-phosphotransferase (EC 2.7.1.49), encoded by SELIN_RS00840.
- ATP + H+ + 4-Amino-5-phosphomethyl-2-methylpyrimidine <-> ADP + 4-Amino-2-methyl-5-diphosphomethylpyrimidine in the cytosol. ATP:4-amino-2-methyl-5-phosphomethylpyrimidine phosphotransferase (EC 2.7.4.7), encoded by SELIN_RS00840.
- 4-Methyl-5--2-phosphoethyl-thiazole + 4-Amino-2-methyl-5-diphosphomethylpyrimidine <-> PPi + Thiamine phosphate in the cytosol. 2-methyl-4-amino-5-hydroxymethylpyrimidine-diphosphate:4-methyl-5-(2-phosphoethyl)-thiazole 2-methyl-4-aminopyridine-5-methenyltransferase (EC 2.5.1.3), encoded by SELIN_RS11510.
- ATP + H+ + Thiamine phosphate <-> ADP + TPP in the cytosol. ATP:thiamin-phosphate phosphotransferase (EC 2.7.4.16), encoded by SELIN_RS13610.
- Pyruvate + H+ + Glyceraldehyde3-phosphate -> CO2 + 1-deoxy-D-xylulose5-phosphate in the cytosol. 1-Deoxy-D-xylulose-5-phosphate pyruvate-lyase (carboxylating) (EC 2.2.1.7), encoded by SELIN_RS08395.

Genes: SELIN_RS11510, SELIN_RS00840, SELIN_RS08395, SELIN_RS13610

Subsystem: Thiamine metabolism